EMBL GEMs Corynebacterium ureicelerivorans IMMIB RIV 2301: Oxidative Phosphorylation
Organism: Corynebacterium ureicelerivorans IMMIB RIV 2301
10 reactions and 17 genes.
The model file names no subsystems; reactions are grouped by the subsystem or pathway that their identifiers have in BiGG, VMH, KEGG or MetaCyc, so a group may be only a fragment of its pathway.

1. L-Lactate dehydrogenase (ubiquinone) (L_LACD2), EC 1.1.2.3
   L-Lactate + Ubiquinone-8 → Pyruvate + Ubiquinol-8  (cytosol)
   Genes: WP_038611050.1 and WP_038611052.1 and WP_051952214.1

2. Pyruvate oxidase (POX)
   H2O + Pyruvate + Ubiquinone-8 → Acetate + CO2 + Ubiquinol-8  (cytosol)
   Genes: WP_038613132.1

3. L-Lactate dehydrogenase (menaquinone) (L_LACD3), EC 1.1.2.3
   L-Lactate + Menaquinone 8 → Menaquinol 8 + Pyruvate  (cytosol)
   Genes: WP_038611050.1 and WP_038611052.1 and WP_051952214.1

4. NADH dehydrogenase (ubiquinone-8 ) (NADH5)
   H+ + Nicotinamide adenine dinucleotide - reduced + Ubiquinone-8 → Nicotinamide adenine dinucleotide + Ubiquinol-8  (cytosol)
   Genes: WP_038611513.1

5. NADPH Quinone Reductase (Ubiquinone-8) (NADPHQR2)
   H+ + Nicotinamide adenine dinucleotide phosphate - reduced + Ubiquinone-8 → Nicotinamide adenine dinucleotide phosphate + Ubiquinol-8  (cytosol)
   Genes: WP_038611688.1

6. QRr
   H+ + Nicotinamide adenine dinucleotide phosphate - reduced + Ubiquinone → Nicotinamide adenine dinucleotide phosphate + Ubiquinol  (cytosol)
   Genes: WP_038609111.1

7. Thioredoxin reductase (NADPH) (TRDR), EC 1.8.1.9
   H+ + Nicotinamide adenine dinucleotide phosphate - reduced + Oxidized thioredoxin → Nicotinamide adenine dinucleotide phosphate + Reduced thioredoxin  (cytosol)
   Genes: WP_038613396.1 or WP_038613533.1 or WP_084768385.1

8. CYO1a
   2 H+ [cytosol] + 2 Ferricytochrome c [cytosol] + Ubiquinol [cytosol] → 2 H+ [extracellular space] + 2 Ferrocytochrome c C42H53FeN8O6S2 [cytosol] + Ubiquinone [cytosol]
   Genes: WP_038612402.1 and WP_038612403.1 and WP_038612406.1

9. CYO1b
   0.5 O2 + 2 Ferrocytochrome c C42H53FeN8O6S2 → H2O + 2 Ferricytochrome c  (cytosol)
   Genes: WP_038612409.1 and WP_038612414.1 and WP_038612871.1 and WP_084768207.1

10. CYO1 KT (CYO1_KT)
   2 H+ [cytosol] + Ubiquinol-8 [cytosol] + 2 Ferricytochrome c [cytosol] → Ubiquinone-8 [cytosol] + 2 H+ [periplasm] + 2 Ferrocytochrome c C42H53FeN8O6S2 [cytosol]